Path2Models BMID000000141619: Inositol phosphate metabolism
Organism: Amycolicicoccus subflavus (strain DSM 45089 / DQS3-9A1)
16 reactions and 23 genes.
The model assigns no subsystems; reactions are grouped by the KEGG pathway of their KEGG reaction, so a group may be only a fragment of its pathway. Arrows are two-way because the pipeline did not curate directions.

1. D-glyceraldehyde-3-phosphate aldose-ketose-isomerase, EC 5.3.1.1
   glycerone phosphate <=> D-glyceraldehyde 3-phosphate  (intracellular)
   Genes: AS9A_1890 or MetaCyc_GH9R_1922_MONOMER
   KEGG R01015

2. 1D-myo-inositol-3-phosphate lyase (isomerizing), EC 5.5.1.4
   beta-D-glucose 6-phosphate(2-) <=> 1D-myo-inositol 3-phosphate(2-)  (intracellular)
   Genes: AS9A_4547 or MetaCyc_GH9R_4586_MONOMER
   KEGG R07324

3. 1D-myo-Inositol 3-phosphate phosphohydrolase, EC 3.1.3.25
   H2O + 1D-myo-inositol 3-phosphate(2-) <=> myo-inositol + phosphate  (intracellular)
   Genes: AS9A_1445 or AS9A_1766 or MetaCyc_GH9R_1470_MONOMER or MetaCyc_GH9R_1794_MONOMER
   KEGG R01187

4. myo-Inositol:NAD+ 2-oxidoreductase, EC 1.1.1.18
   H(+) + NADH(2-) + 2,4,6/3,5-pentahydroxycyclohexanone <=> myo-inositol + NAD(+)  (intracellular)
   Genes: AS9A_2429 or AS9A_3971 or AS9A_3975
   KEGG R01183

5. 1D-myo-Inositol 4-phosphate phosphohydrolase, EC 3.1.3.25
   H2O + 1D-myo-inositol 4-phosphate(2-) <=> myo-inositol + phosphate  (intracellular)
   Genes: AS9A_1445 or AS9A_1766
   KEGG R01186

6. 1D-myo-Inositol 1-phosphate phosphohydrolase, EC 3.1.3.25
   H2O + 1D-myo-inositol 1-phosphate(2-) <=> myo-inositol + phosphate  (intracellular)
   Genes: AS9A_1445 or AS9A_1766 or MetaCyc_GH9R_1470_MONOMER
   KEGG R01185

7. CDP-diacylglycerol:myo-inositol 3-phosphatidyltransferase, EC 2.7.8.11
   H(+) + CMP + a 1-phosphatidyl-1D-myo-inositol <=> myo-inositol + a CDP-diacylglycerol  (intracellular)
   Genes: MetaCyc_GH9R_1838_MONOMER
   KEGG R01802

8. 3-Oxopropanoate:NAD+ oxidoreductase (decarboxylating, CoA-acetylating), EC 1.2.1.-, 1.2.1.18, 1.2.1.27
   CoA + 3-oxopropanoate + NAD(+) <=> NADH(2-) + CO(2) + acetyl-CoA(4-)  (intracellular)
   Genes: AS9A_2661 or AS9A_3973 or MetaCyc_GH9R_2693_MONOMER or MetaCyc_GH9R_4012_MONOMER
   KEGG R00705

9. 3-Oxopropanoate:NADP+ oxidoreductase (decarboxylating, CoA-acetylating), EC 1.2.1.-, 1.2.1.18
   CO(2) + acetyl-CoA(4-) + NADPH <=> CoA + 3-oxopropanoate + NADP(+)  (intracellular)
   Genes: AS9A_2661 or AS9A_3973
   KEGG R00706

10. D-chiro-inositol:NAD+ oxidoreductase, EC 1.1.1.18, 1.1.1.n6
   H(+) + NADH(2-) + 2D-2,3,5/4,6-pentahydroxycyclohexanone <=> 1D-chiro-inositol + NAD(+)  (intracellular)
   Genes: AS9A_2429 or AS9A_3971 or AS9A_3975
   KEGG R09951

11. 1-Phosphatidyl-D-myo-inositol inositolphosphohydrolase, EC 3.1.4.3, 4.6.1.13
   H2O + a 1-phosphatidyl-1D-myo-inositol <=> 1,2-diacyl-sn-glycerol + 1D-myo-inositol 1-phosphate(2-)  (intracellular)
   Genes: AS9A_1033
   KEGG R03332

12. 1-Phosphatidyl-1D-myo-inositol-4,5-bisphosphate inositoltrisphosphohydrolase, EC 3.1.4.11
   H2O + 1-phosphatidyl-1D-myo-inositol 3,4-bisphosphate <=> H(+) + 1D-myo-inositol 1,4,5-trisphosphate + 1,2-diacyl-sn-glycerol  (intracellular)
   Genes: MetaCyc_GH9R_1050_MONOMER
   KEGG R03435

13. 2,4,6/3,5-Pentahydroxycyclohexanone hydro-lyase, EC 4.2.1.44
   H(+) + 3D-3,5/4-trihydroxycyclohexane-1,2-dione + H2O <=> 2,4,6/3,5-pentahydroxycyclohexanone  (intracellular)
   Genes: AS9A_3925 or AS9A_3970
   KEGG R02782

14. 3D-(3,5/4)-Trihydroxycyclohexane-1,2-dione acylhydrolase (decyclizing), EC 3.7.1.-, 3.7.1.n2
   H(+) + 3D-3,5/4-trihydroxycyclohexane-1,2-dione + H2O <=> H(+) + 5-deoxy-D-glucuronate  (intracellular)
   Genes: AS9A_3969
   KEGG R08603

15. 5-Deoxy-glucuranate isomerase, EC 5.3.1.-, 5.3.1.n1
   5-dehydro-2-deoxy-D-gluconate <=> 5-deoxy-D-glucuronate  (intracellular)
   Genes: AS9A_3968
   KEGG R08503

16. ATP:5-dehydro-2-deoxy-D-gluconate 6-phosphotransferase, EC 2.7.1.92
   H(+) + 6-phosphonato-5-dehydro-2-deoxy-D-gluconate(3-) + ADP <=> 5-dehydro-2-deoxy-D-gluconate + ATP  (intracellular)
   Genes: AS9A_3966
   KEGG R05661